A KEGG organism pathway
Organism: Halomonas sp. 1513 (Prokaryotes > Bacteria > other Gammaproteobacteria > Halomonas) (part 1 of 2)
Projected from a reference pathway through KEGG orthologs, so not all of it need apply to this organism.

Reaction sequence 1
Step 1: L-Glutamate => L-Glutamyl-tRNA(Glu). tRNA(Glu) + L-Glutamate + ATP <=> L-Glutamyl-tRNA(Glu) + Diphosphate + AMP (R05578, EC 6.1.1.17). Catalysed by glutamyl-tRNA synthetase: BWR19_14245.
Step 2: L-Glutamyl-tRNA(Glu) => (S)-4-Amino-5-oxopentanoate. L-Glutamyl-tRNA(Glu) + NADPH + H+ <=> (S)-4-Amino-5-oxopentanoate + tRNA(Glu) + NADP+ (R04109, EC 1.2.1.70). Catalysed by glutamyl-tRNA reductase: BWR19_12550.
Step 3: (S)-4-Amino-5-oxopentanoate => 5-Aminolevulinate. 5-Aminolevulinate <=> (S)-4-Amino-5-oxopentanoate (R02272, EC 5.4.3.8). Catalysed by glutamate-1-semialdehyde 2,1-aminomutase: BWR19_18885.
Step 4: 5-Aminolevulinate => Porphobilinogen. 2 5-Aminolevulinate <=> Porphobilinogen + 2 H2O (R00036, EC 4.2.1.24). Catalysed by porphobilinogen synthase: BWR19_02355.
Step 5: Porphobilinogen => Hydroxymethylbilane. 4 Porphobilinogen + H2O <=> Hydroxymethylbilane + 4 Ammonia (R00084, EC 2.5.1.61). Catalysed by hydroxymethylbilane synthase: BWR19_00990.
Step 6: Hydroxymethylbilane => Uroporphyrinogen III. Hydroxymethylbilane <=> Uroporphyrinogen III + H2O (R03165, EC 4.2.1.75). Catalysed by uroporphyrinogen-III synthase: BWR19_00995.
Step 7: Uroporphyrinogen III => Coproporphyrinogen III. Uroporphyrinogen III <=> Coproporphyrinogen III + 4 CO2 (R03197, EC 4.1.1.37). Catalysed by uroporphyrinogen decarboxylase: BWR19_00700.
Step 8: Coproporphyrinogen III => Protoporphyrinogen IX. Coproporphyrinogen III + Oxygen <=> Protoporphyrinogen IX + 2 CO2 + 2 H2O (R03220, EC 1.3.3.3). Catalysed by coproporphyrinogen III oxidase: BWR19_16115. Alternatively: Coproporphyrinogen III + 2 S-Adenosyl-L-methionine <=> Protoporphyrinogen IX + 2 CO2 + 2 L-Methionine + 2 5'-Deoxyadenosine (R06895, EC 1.3.98.3). Catalysed by oxygen-independent coproporphyrinogen III oxidase: BWR19_01505, BWR19_03325.
Step 9: Protoporphyrinogen IX => Protoporphyrin. Protoporphyrinogen IX + 3 Acceptor <=> Protoporphyrin + 3 Reduced acceptor (R12605, EC 1.3.99.-). Catalysed by protoporphyrinogen IX oxidase: BWR19_03495, BWR19_18870.
Step 10: Protoporphyrin => Heme. Protoporphyrin + Fe2+ <=> Heme + 2 H+ (R00310, EC 4.98.1.1). Catalysed by protoporphyrin/coproporphyrin ferrochelatase: BWR19_03625.

Reaction sequence 2
Step 1: Uroporphyrinogen III => Precorrin 2. 2 S-Adenosyl-L-methionine + Uroporphyrinogen III <=> 2 S-Adenosyl-L-homocysteine + Precorrin 2 (R03194, EC 2.1.1.107). Catalysed by uroporphyrin-III C-methyltransferase: BWR19_04255, BWR19_11360; uroporphyrin-III C-methyltransferase: BWR19_01000.
Step 2: Precorrin 2 => Precorrin 3A. S-Adenosyl-L-methionine + Precorrin 2 <=> S-Adenosyl-L-homocysteine + Precorrin 3A + H+ (R03948, EC 2.1.1.130). Catalysed by precorrin-2/cobalt-factor-2 C20-methyltransferase: BWR19_06620.
Step 3: Precorrin 3A => Precorrin 3B. Precorrin 3A + Oxygen + NADH + H+ <=> Precorrin 3B + NAD+ + H2O (R05217, EC 1.14.13.83). Catalysed by precorrin-3B synthase: BWR19_06610.
Step 4: Precorrin 3B => Precorrin 4. S-Adenosyl-L-methionine + Precorrin 3B <=> S-Adenosyl-L-homocysteine + Precorrin 4 (R05180, EC 2.1.1.131). Catalysed by precorrin-3B C17-methyltransferase / cobalt-factor III methyltransferase: BWR19_06625.
Step 5: Precorrin 4 => Precorrin 5. S-Adenosyl-L-methionine + Precorrin 4 <=> S-Adenosyl-L-homocysteine + Precorrin 5 (R05181, EC 2.1.1.133). Catalysed by precorrin-4/cobalt-precorrin-4 C11-methyltransferase: BWR19_06670.
Step 6: Precorrin 5 => Precorrin 6X. Precorrin 6X + Acetate + S-Adenosyl-L-homocysteine <=> Precorrin 5 + S-Adenosyl-L-methionine + H2O (R05219, EC 2.1.1.152). Catalysed by precorrin-6A synthase: BWR19_06675.
Step 7: Precorrin 6X => Precorrin 6Y. Precorrin 6Y + NADP+ <=> Precorrin 6X + NADPH + H+ (R05150, EC 1.3.1.54). Catalysed by precorrin-6A/cobalt-precorrin-6A reductase: BWR19_06630.
Step 8: Precorrin 6Y => Precorrin 8X. 2 S-Adenosyl-L-methionine + Precorrin 6Y <=> 2 S-Adenosyl-L-homocysteine + Precorrin 8X + CO2 (R05149, EC 2.1.1.132). Catalysed by precorrin-6B C5,15-methyltransferase / cobalt-precorrin-6B C5,C15-methyltransferase: BWR19_06635.
Step 9: Precorrin 8X <=> Hydrogenobyrinate (R05177, EC 5.4.99.61). Catalysed by precorrin-8X/cobalt-precorrin-8 methylmutase: cobH (BWR19_06615).
Step 10: Hydrogenobyrinate => Hydrogenobyrinate a,c diamide. Hydrogenobyrinate + 2 L-Glutamine + 2 ATP + 2 H2O <=> Hydrogenobyrinate a,c diamide + 2 Orthophosphate + 2 L-Glutamate + 2 ADP (R05224, EC 6.3.5.9). Catalysed by cobyrinic acid a,c-diamide synthase: BWR19_06595.
Step 11: Hydrogenobyrinate a,c diamide => Cob(II)yrinate a,c diamide. Hydrogenobyrinate a,c diamide + Cobalt ion + ATP + H2O <=> Cob(II)yrinate a,c diamide + Orthophosphate + ADP + H+ (R05227, EC 6.6.1.2). Catalysed by cobaltochelatase CobN: BWR19_06605; cobaltochelatase CobS: BWR19_07315; cobaltochelatase CobT: BWR19_07310.

Reaction sequence 3
Step 1: Cob(II)yrinate a,c diamide => Adenosyl cobyrinate a,c diamide. 2 ATP + 2 Cob(II)yrinate a,c diamide + [Reduced NADPH---hemoprotein reductase] <=> 2 Triphosphate + 2 Adenosyl cobyrinate a,c diamide + [Oxidized NADPH---hemoprotein reductase] (R12184, EC 2.5.1.17). Catalysed by cob(I)alamin adenosyltransferase: BWR19_06385, BWR19_06680.
Step 2: Adenosyl cobyrinate a,c diamide => Adenosyl cobyrinate hexaamide. Adenosyl cobyrinate a,c diamide + 4 L-Glutamine + 4 ATP + 4 H2O <=> Adenosyl cobyrinate hexaamide + 4 L-Glutamate + 4 Orthophosphate + 4 ADP (R05225, EC 6.3.5.10). Catalysed by adenosylcobyric acid synthase: BWR19_06690.
Step 3: Adenosyl cobyrinate hexaamide => Adenosyl cobinamide. ATP + Adenosyl cobyrinate hexaamide + (R)-1-Aminopropan-2-ol <=> ADP + Orthophosphate + Adenosyl cobinamide (R07302, EC 6.3.1.10). Catalysed by adenosylcobinamide-phosphate synthase: BWR19_06525.
Step 4: Adenosyl cobinamide => Adenosyl cobinamide phosphate. Adenosyl cobinamide + ATP <=> Adenosyl cobinamide phosphate + ADP (R05221, EC 2.7.1.156). Catalysed by adenosylcobinamide kinase / adenosylcobinamide-phosphate guanylyltransferase: BWR19_06535, BWR19_06550. Alternatively: Adenosyl cobinamide + GTP <=> Adenosyl cobinamide phosphate + GDP (R06558, EC 2.7.1.156). Catalysed by adenosylcobinamide kinase / adenosylcobinamide-phosphate guanylyltransferase: BWR19_06535, BWR19_06550.
- Alternative to steps 3-4: Adenosyl cobyrinate hexaamide => Adenosyl cobinamide phosphate. Adenosyl cobyrinate hexaamide + D-1-Aminopropan-2-ol O-phosphate + ATP <=> Adenosyl cobinamide phosphate + ADP + Orthophosphate (R06529, EC 6.3.1.10). Catalysed by adenosylcobinamide-phosphate synthase: BWR19_06525.
Step 5: Adenosyl cobinamide phosphate => Adenosine-GDP-cobinamide. Adenosyl cobinamide phosphate + GTP <=> Adenosine-GDP-cobinamide + Diphosphate (R05222, EC 2.7.7.62). Catalysed by adenosylcobinamide kinase / adenosylcobinamide-phosphate guanylyltransferase: BWR19_06535, BWR19_06550.
Step 6: New starting compound: Dimethylbenzimidazole => N1-(5-Phospho-alpha-D-ribosyl)-5,6-dimethylbenzimidazole. Nicotinate D-ribonucleotide + Dimethylbenzimidazole <=> Nicotinate + N1-(5-Phospho-alpha-D-ribosyl)-5,6-dimethylbenzimidazole + H+ (R04148, EC 2.4.2.21). Catalysed by nicotinate-nucleotide--dimethylbenzimidazole phosphoribosyltransferase: BWR19_06520.
Step 7: N1-(5-Phospho-alpha-D-ribosyl)-5,6-dimethylbenzimidazole => alpha-Ribazole. N1-(5-Phospho-alpha-D-ribosyl)-5,6-dimethylbenzimidazole + H2O <=> alpha-Ribazole + Orthophosphate (R04594, EC 3.1.3.73). Catalysed by alpha-ribazole phosphatase: BWR19_06545.
Step 8: Adenosine-GDP-cobinamide + alpha-Ribazole => Cobamide coenzyme. Cobamide coenzyme + GMP <=> Adenosine-GDP-cobinamide + alpha-Ribazole (R05223, EC 2.7.8.26). Catalysed by adenosylcobinamide-GDP ribazoletransferase: BWR19_06540.

Reaction sequence 4
Step 1: Malonyl-[acyl-carrier protein] => Malonyl-[acp] methyl ester. S-Adenosyl-L-methionine + Malonyl-[acyl-carrier protein] <=> S-Adenosyl-L-homocysteine + Malonyl-[acp] methyl ester (R09543, EC 2.1.1.197). Catalysed by malonyl-CoA O-methyltransferase: BWR19_07530.
Step 2: Malonyl-[acp] methyl ester => 3-Ketoglutaryl-[acp] methyl ester. Malonyl-[acp] methyl ester + Malonyl-[acyl-carrier protein] <=> 3-Ketoglutaryl-[acp] methyl ester + CO2 + Acyl-carrier protein (R10115, EC 2.3.1.179, 2.3.1.41). Catalysed by 3-oxoacyl-[acyl-carrier-protein] synthase I: BWR19_17495; 3-oxoacyl-[acyl-carrier-protein] synthase II: BWR19_11175, BWR19_11965.
Step 3: 3-Ketoglutaryl-[acp] methyl ester => 3-Hydroxyglutaryl-[acp] methyl ester. 3-Ketoglutaryl-[acp] methyl ester + NADPH + H+ <=> 3-Hydroxyglutaryl-[acp] methyl ester + NADP+ (R10116, EC 1.1.1.100). Catalysed by 3-oxoacyl-[acyl-carrier protein] reductase: BWR19_00450, BWR19_04980, BWR19_05590, BWR19_08230, fabG (BWR19_10945), fabG (BWR19_11975).
Step 4: 3-Hydroxyglutaryl-[acp] methyl ester => Enoylglutaryl-[acp] methyl ester. 3-Hydroxyglutaryl-[acp] methyl ester <=> Enoylglutaryl-[acp] methyl ester + H2O (R10117, EC 4.2.1.59). Catalysed by 3-hydroxyacyl-[acyl-carrier-protein] dehydratase: BWR19_02280.
Step 5: Enoylglutaryl-[acp] methyl ester => Glutaryl-[acp] methyl ester. Enoylglutaryl-[acp] methyl ester + NADPH + H+ <=> Glutaryl-[acp] methyl ester + NADP+ (R10118, EC 1.3.1.10). Catalysed by enoyl-[acyl-carrier protein] reductase I: BWR19_11530.
Step 6: Glutaryl-[acp] methyl ester => 3-Ketopimeloyl-[acp] methyl ester. Glutaryl-[acp] methyl ester + Malonyl-[acyl-carrier protein] <=> 3-Ketopimeloyl-[acp] methyl ester + CO2 + Acyl-carrier protein (R10119, EC 2.3.1.179, 2.3.1.41). Catalysed by 3-oxoacyl-[acyl-carrier-protein] synthase I: BWR19_17495; 3-oxoacyl-[acyl-carrier-protein] synthase II: BWR19_11175, BWR19_11965.
Step 7: 3-Ketopimeloyl-[acp] methyl ester => 3-Hydroxypimeloyl-[acp] methyl ester. 3-Ketopimeloyl-[acp] methyl ester + NADPH + H+ <=> 3-Hydroxypimeloyl-[acp] methyl ester + NADP+ (R10120, EC 1.1.1.100). Catalysed by 3-oxoacyl-[acyl-carrier protein] reductase: BWR19_00450, BWR19_04980, BWR19_05590, BWR19_08230, fabG.
Step 8: 3-Hydroxypimeloyl-[acp] methyl ester => Enoylpimeloyl-[acp] methyl ester. 3-Hydroxypimeloyl-[acp] methyl ester <=> Enoylpimeloyl-[acp] methyl ester + H2O (R10121, EC 4.2.1.59). Catalysed by 3-hydroxyacyl-[acyl-carrier-protein] dehydratase: BWR19_02280.
Step 9: Enoylpimeloyl-[acp] methyl ester => Pimeloyl-[acyl-carrier protein] methyl ester. Enoylpimeloyl-[acp] methyl ester + NADPH + H+ <=> Pimeloyl-[acyl-carrier protein] methyl ester + NADP+ (R10122, EC 1.3.1.10). Catalysed by enoyl-[acyl-carrier protein] reductase I: BWR19_11530.
Step 10: Pimeloyl-[acyl-carrier protein] methyl ester => Pimeloyl-[acyl-carrier protein]. Pimeloyl-[acyl-carrier protein] methyl ester + H2O <=> Pimeloyl-[acyl-carrier protein] + Methanol (R09725, EC 3.1.1.85). Catalysed by pimeloyl-[acyl-carrier protein] methyl ester esterase: BWR19_07535.

Reaction sequence 5
Step 1: GTP => 2,5-Diamino-6-(5-phospho-D-ribosylamino)pyrimidin-4(3H)-one. GTP + 4 H2O <=> Formate + 2,5-Diamino-6-(5-phospho-D-ribosylamino)pyrimidin-4(3H)-one + 2 Orthophosphate (R00425, EC 3.5.4.25). Catalysed by GTP cyclohydrolase II: BWR19_00695, BWR19_04850; 3,4-dihydroxy 2-butanone 4-phosphate synthase / GTP cyclohydrolase II: BWR19_05500.
Step 2: 2,5-Diamino-6-(5-phospho-D-ribosylamino)pyrimidin-4(3H)-one => 5-Amino-6-(5'-phosphoribosylamino)uracil. 2,5-Diamino-6-(5-phospho-D-ribosylamino)pyrimidin-4(3H)-one + H2O <=> 5-Amino-6-(5'-phosphoribosylamino)uracil + Ammonia (R03459, EC 3.5.4.26). Catalysed by diaminohydroxyphosphoribosylaminopyrimidine deaminase / 5-amino-6-(5-phosphoribosylamino)uracil reductase: BWR19_04845, BWR19_05495.
Step 3: 5-Amino-6-(5'-phosphoribosylamino)uracil => 5-Amino-6-(5'-phospho-D-ribitylamino)uracil. 5-Amino-6-(5'-phospho-D-ribitylamino)uracil + NADP+ <=> 5-Amino-6-(5'-phosphoribosylamino)uracil + NADPH + H+ (R03458, EC 1.1.1.193). Catalysed by diaminohydroxyphosphoribosylaminopyrimidine deaminase / 5-amino-6-(5-phosphoribosylamino)uracil reductase: BWR19_04845, BWR19_05495.
Step 4: 5-Amino-6-(5'-phospho-D-ribitylamino)uracil => 5-Amino-6-(1-D-ribitylamino)uracil. 5-Amino-6-(5'-phospho-D-ribitylamino)uracil + H2O <=> 5-Amino-6-(1-D-ribitylamino)uracil + Orthophosphate (R07280, EC 3.1.3.104). Catalysed by FMN hydrolase / 5-amino-6-(5-phospho-D-ribitylamino)uracil phosphatase: BWR19_00955.
Step 5: New starting compound: D-Ribulose 5-phosphate => L-3,4-Dihydroxybutan-2-one 4-phosphate. D-Ribulose 5-phosphate <=> L-3,4-Dihydroxybutan-2-one 4-phosphate + Formate (R07281, EC 4.1.99.12). Catalysed by 3,4-dihydroxy 2-butanone 4-phosphate synthase / GTP cyclohydrolase II: BWR19_05500.
Step 6: 5-Amino-6-(1-D-ribitylamino)uracil + L-3,4-Dihydroxybutan-2-one 4-phosphate => 6,7-Dimethyl-8-(D-ribityl)lumazine. 5-Amino-6-(1-D-ribitylamino)uracil + L-3,4-Dihydroxybutan-2-one 4-phosphate <=> 6,7-Dimethyl-8-(D-ribityl)lumazine + 2 H2O + Orthophosphate (R04457, EC 2.5.1.78). Catalysed by 6,7-dimethyl-8-ribityllumazine synthase: BWR19_05505.
Step 7: 6,7-Dimethyl-8-(D-ribityl)lumazine => Riboflavin. 2 6,7-Dimethyl-8-(D-ribityl)lumazine <=> Riboflavin + 5-Amino-6-(1-D-ribitylamino)uracil (R00066, EC 2.5.1.9). Catalysed by riboflavin synthase: BWR19_10530.
Step 8: Riboflavin => FMN. ATP + Riboflavin <=> ADP + FMN (R00549, EC 2.7.1.26). Catalysed by riboflavin kinase / FMN adenylyltransferase: BWR19_17355.
Step 9: FMN => FAD. ATP + FMN <=> Diphosphate + FAD (R00161, EC 2.7.7.2). Catalysed by riboflavin kinase / FMN adenylyltransferase: BWR19_17355.

Reaction sequence 6
Step 1: Chorismate <=> 4-Hydroxybenzoate. 4-Hydroxybenzoate + Pyruvate <=> Chorismate (R01302, EC 4.1.3.40). Catalysed by chorismate lyase: BWR19_18645.
Step 2: 4-Hydroxybenzoate + all-trans-Polyprenyl diphosphate => 4-Hydroxy-3-polyprenylbenzoate. all-trans-Polyprenyl diphosphate + 4-Hydroxybenzoate <=> 4-Hydroxy-3-polyprenylbenzoate + Diphosphate (R05000, EC 2.5.1.39). Catalysed by 4-hydroxybenzoate polyprenyltransferase: BWR19_18650.
Step 3: 4-Hydroxy-3-polyprenylbenzoate => 2-Polyprenylphenol. 2-Polyprenylphenol + CO2 <=> 4-Hydroxy-3-polyprenylbenzoate (R04985, EC 4.1.1.98). Catalysed by 4-hydroxy-3-polyprenylbenzoate decarboxylase: BWR19_02325; flavin prenyltransferase: BWR19_07645.
Step 4: 2-Polyprenylphenol => 2-Polyprenyl-6-hydroxyphenol. 2-Polyprenylphenol + NADPH + H+ + Oxygen <=> 2-Polyprenyl-6-hydroxyphenol + NADP+ + H2O (R08768, EC 1.14.13.240). Catalysed by 2-polyprenylphenol 6-hydroxylase: BWR19_00135.
Step 5: 2-Polyprenyl-6-hydroxyphenol => 2-Polyprenyl-6-methoxyphenol. 2-Polyprenyl-6-hydroxyphenol + S-Adenosyl-L-methionine <=> 2-Polyprenyl-6-methoxyphenol + S-Adenosyl-L-homocysteine (R08769, EC 2.1.1.222). Catalysed by 2-polyprenyl-6-hydroxyphenyl methylase / 3-demethylubiquinone-9 3-methyltransferase: BWR19_09205.
Step 6: 2-Polyprenyl-6-methoxyphenol => 2-Methoxy-6-all-trans-polyprenyl-1,4-benzoquinol. 2-Polyprenyl-6-methoxyphenol + Oxygen <=> 2-Methoxy-6-all-trans-polyprenyl-1,4-benzoquinol + H2O (R12658, EC 1.14.13.-). Catalysed by 2-octaprenyl-6-methoxyphenol hydroxylase: BWR19_00125.
Step 7: 2-Methoxy-6-all-trans-polyprenyl-1,4-benzoquinol => 5-Methoxy-2-methyl-3-(all-trans-polyprenyl)benzene-1,4-diol. S-Adenosyl-L-methionine + 2-Methoxy-6-all-trans-polyprenyl-1,4-benzoquinol <=> S-Adenosyl-L-homocysteine + 5-Methoxy-2-methyl-3-(all-trans-polyprenyl)benzene-1,4-diol (R09737, EC 2.1.1.201). Catalysed by demethylmenaquinone methyltransferase / 2-methoxy-6-polyprenyl-1,4-benzoquinol methylase: BWR19_02395.
Step 8: 5-Methoxy-2-methyl-3-(all-trans-polyprenyl)benzene-1,4-diol => 3-Demethylubiquinol. 5-Methoxy-2-methyl-3-(all-trans-polyprenyl)benzene-1,4-diol + Reduced acceptor + Oxygen <=> 3-Demethylubiquinol + Acceptor + H2O (R12067, EC 1.14.99.60). Catalysed by 3-demethoxyubiquinol 3-hydroxylase: BWR19_18165; 3-demethoxyubiquinol 3-hydroxylase: BWR19_03740.
Step 9: 3-Demethylubiquinol => Ubiquinol. S-Adenosyl-L-methionine + 3-Demethylubiquinol <=> S-Adenosyl-L-homocysteine + Ubiquinol (R12657, EC 2.1.1.64). Catalysed by 2-polyprenyl-6-hydroxyphenyl methylase / 3-demethylubiquinone-9 3-methyltransferase: BWR19_09205.

Reaction sequence 7
Step 1: Chorismate <=> 4-Hydroxybenzoate. Reaction R01302 (BWR19_18645), as in step 1 of reaction sequence 6.
Step 2: 4-Hydroxybenzoate + all-trans-Polyprenyl diphosphate => 4-Hydroxy-3-polyprenylbenzoate. Reaction R05000 (BWR19_18650), as in step 2 of reaction sequence 6.
Step 3: 4-Hydroxy-3-polyprenylbenzoate => 2-Polyprenylphenol. Reaction R04985 (BWR19_02325, BWR19_07645), as in step 3 of reaction sequence 6.
Step 4: 2-Polyprenylphenol => 2-Polyprenyl-6-hydroxyphenol. 2-Polyprenylphenol + Prephenate + Acceptor <=> 2-Polyprenyl-6-hydroxyphenol + Phenylpyruvate + CO2 + Reduced acceptor (R13439, EC 1.97.1.15). Catalysed by 2-(all-trans-polyprenyl)phenol 6-hydroxylase (prephenate) UbiU: BWR19_01535; 2-(all-trans-polyprenyl)phenol 6-hydroxylase (prephenate) UbiV: BWR19_01530.
Step 5: 2-Polyprenyl-6-hydroxyphenol => 2-Polyprenyl-6-methoxyphenol. Reaction R08769 (BWR19_09205), as in step 5 of reaction sequence 6.
Step 6: 2-Polyprenyl-6-methoxyphenol => 2-Methoxy-6-all-trans-polyprenyl-1,4-benzoquinol. 2-Polyprenyl-6-methoxyphenol + Prephenate + Acceptor <=> 2-Methoxy-6-all-trans-polyprenyl-1,4-benzoquinol + Phenylpyruvate + CO2 + Reduced acceptor (R13440, EC 1.97.1.15). Catalysed by 2-(all-trans-polyprenyl)phenol 6-hydroxylase (prephenate) UbiU: BWR19_01535; 2-(all-trans-polyprenyl)phenol 6-hydroxylase (prephenate) UbiV: BWR19_01530.
Step 7: 2-Methoxy-6-all-trans-polyprenyl-1,4-benzoquinol => 5-Methoxy-2-methyl-3-(all-trans-polyprenyl)benzene-1,4-diol. Reaction R09737 (BWR19_02395), as in step 7 of reaction sequence 6.
Step 8: 5-Methoxy-2-methyl-3-(all-trans-polyprenyl)benzene-1,4-diol => 3-Demethylubiquinol. 5-Methoxy-2-methyl-3-(all-trans-polyprenyl)benzene-1,4-diol + Prephenate + Acceptor <=> 3-Demethylubiquinol + Phenylpyruvate + CO2 + Reduced acceptor (R13441, EC 1.97.1.15). Catalysed by 2-(all-trans-polyprenyl)phenol 6-hydroxylase (prephenate) UbiU: BWR19_01535; 2-(all-trans-polyprenyl)phenol 6-hydroxylase (prephenate) UbiV: BWR19_01530.
Step 9: 3-Demethylubiquinol => Ubiquinol. Reaction R12657 (BWR19_09205), as in step 9 of reaction sequence 6.

Reaction sequence 8
Step 1: D-Erythrose 4-phosphate <=> 4-Phospho-D-erythronate. D-Erythrose 4-phosphate + NAD+ + H2O <=> 4-Phospho-D-erythronate + NADH + H+ (R01825, EC 1.2.1.72). Catalysed by D-erythrose 4-phosphate dehydrogenase: gapA (BWR19_17900).
Step 2: 4-Phospho-D-erythronate <=> 2-Oxo-3-hydroxy-4-phosphobutanoate. 4-Phospho-D-erythronate + NAD+ <=> 2-Oxo-3-hydroxy-4-phosphobutanoate + NADH + H+ (R04210, EC 1.1.1.290). Catalysed by erythronate-4-phosphate dehydrogenase: BWR19_13850.
Step 3: 2-Oxo-3-hydroxy-4-phosphobutanoate <=> O-Phospho-4-hydroxy-L-threonine. O-Phospho-4-hydroxy-L-threonine + 2-Oxoglutarate <=> 2-Oxo-3-hydroxy-4-phosphobutanoate + L-Glutamate (R05085, EC 2.6.1.52). Catalysed by phosphoserine aminotransferase: BWR19_08085.
Step 4: O-Phospho-4-hydroxy-L-threonine => 2-Amino-3-oxo-4-phosphonooxybutyrate. O-Phospho-4-hydroxy-L-threonine + NAD+ <=> 2-Amino-3-oxo-4-phosphonooxybutyrate + NADH + H+ (R05681, EC 1.1.1.262). Catalysed by 4-hydroxythreonine-4-phosphate dehydrogenase: BWR19_03770.
Step 5: 2-Amino-3-oxo-4-phosphonooxybutyrate => 3-Amino-2-oxopropyl phosphate. 2-Amino-3-oxo-4-phosphonooxybutyrate <=> 3-Amino-2-oxopropyl phosphate + CO2 (R07406, EC 1.1.1.262). Catalysed by 4-hydroxythreonine-4-phosphate dehydrogenase: BWR19_03770.
Step 6: 3-Amino-2-oxopropyl phosphate => Pyridoxine phosphate. 3-Amino-2-oxopropyl phosphate + 1-Deoxy-D-xylulose 5-phosphate <=> Pyridoxine phosphate + Orthophosphate + 2 H2O (R05838, EC 2.6.99.2). Catalysed by pyridoxine 5-phosphate synthase: BWR19_11755.
Step 7: Pyridoxine phosphate => Pyridoxal phosphate. Pyridoxine phosphate + Oxygen <=> Hydrogen peroxide + Pyridoxal phosphate (R00278, EC 1.4.3.5). Catalysed by pyridoxamine 5'-phosphate oxidase: BWR19_09015.

Reaction sequence 9
Step 1: UMP <=> UDP. ATP + UMP <=> ADP + UDP (R00158, EC 2.7.4.22). Catalysed by uridylate kinase: BWR19_02235.
Step 2: UDP <=> UTP. ATP + UDP <=> ADP + UTP (R00156, EC 2.7.4.6). Catalysed by nucleoside-diphosphate kinase: BWR19_16015.
Step 3: UTP => CTP. ATP + UTP + Ammonia <=> ADP + Orthophosphate + CTP (R00571, EC 6.3.4.2). Catalysed by CTP synthase: pyrG (BWR19_02495). Alternatively: ATP + UTP + L-Glutamine + H2O <=> ADP + Orthophosphate + CTP + L-Glutamate (R00573, EC 6.3.4.2). Catalysed by CTP synthase: pyrG.
Step 4: CTP <=> CDP. ATP + CDP <=> ADP + CTP (R00570, EC 2.7.4.6). Catalysed by nucleoside-diphosphate kinase: BWR19_16015.

Reaction sequence 10
Step 1: L-Aspartate => Iminoaspartate. L-Aspartate + Oxygen <=> Iminoaspartate + Hydrogen peroxide (R00481, EC 1.4.3.16). Catalysed by L-aspartate oxidase: BWR19_10905.
Step 2: Iminoaspartate => Quinolinate. Quinolinate + 2 H2O + Orthophosphate <=> Iminoaspartate + Glycerone phosphate (R04292, EC 2.5.1.72). Catalysed by quinolinate synthase: BWR19_03170.
Step 3: Quinolinate => Nicotinate D-ribonucleotide. Nicotinate D-ribonucleotide + Diphosphate + CO2 <=> Quinolinate + 5-Phospho-alpha-D-ribose 1-diphosphate (R03348, EC 2.4.2.19). Catalysed by nicotinate-nucleotide pyrophosphorylase (carboxylating): BWR19_03220.
Step 4: Nicotinate D-ribonucleotide => Deamino-NAD+. ATP + Nicotinate D-ribonucleotide <=> Diphosphate + Deamino-NAD+ (R03005, EC 2.7.7.18). Catalysed by nicotinate-nucleotide adenylyltransferase: BWR19_07675.
Step 5: Deamino-NAD+ => NAD+. ATP + Deamino-NAD+ + L-Glutamine + H2O <=> AMP + Diphosphate + NAD+ + L-Glutamate (R00257, EC 6.3.5.1). Catalysed by NAD+ synthase (glutamine-hydrolysing): BWR19_17290.

Reaction sequence 11
Step 1: Pantothenate => D-4'-Phosphopantothenate. ATP + Pantothenate <=> ADP + D-4'-Phosphopantothenate (R03018, EC 2.7.1.33). Catalysed by type III pantothenate kinase: BWR19_17745.
Step 2: D-4'-Phosphopantothenate => (R)-4'-Phosphopantothenoyl-L-cysteine. CTP + D-4'-Phosphopantothenate + L-Cysteine <=> CMP + Diphosphate + (R)-4'-Phosphopantothenoyl-L-cysteine (R04231, EC 6.3.2.5). Catalysed by phosphopantothenoylcysteine decarboxylase / phosphopantothenate---cysteine ligase: BWR19_02100.
Step 3: (R)-4'-Phosphopantothenoyl-L-cysteine => Pantetheine 4'-phosphate. (R)-4'-Phosphopantothenoyl-L-cysteine <=> Pantetheine 4'-phosphate + CO2 (R03269, EC 4.1.1.36). Catalysed by phosphopantothenoylcysteine decarboxylase / phosphopantothenate---cysteine ligase: BWR19_02100.
Step 4: Pantetheine 4'-phosphate => Dephospho-CoA. ATP + Pantetheine 4'-phosphate <=> Diphosphate + Dephospho-CoA (R03035, EC 2.7.7.3). Catalysed by pantetheine-phosphate adenylyltransferase: BWR19_16885.
Step 5: Dephospho-CoA => CoA. ATP + Dephospho-CoA <=> ADP + CoA (R00130, EC 2.7.1.24). Catalysed by dephospho-CoA kinase: BWR19_07965.

Name of this pathway: Biosynthesis of cofactors - Halomonas sp. 1513
KEGG pathway halo01240
Class: Pathway map
